Oxidative Phosphorylation in an organism or community that the file does not name
Subsystem of bc1016 (lanl/metconsin), a genome-scale metabolic model of an organism or community that the file does not name. It holds 5 reactions and 2 genes.
The model file names no subsystems; reactions are grouped by the subsystem or pathway that their identifiers have in BiGG, VMH, KEGG or MetaCyc, so a group may be only a fragment of its pathway.

1. succinate dehyrdogenase
   FADH2 + Ubiquinone-8 -> FAD + H+ + Ubiquinol-8  (cytosol)
   Genes: FGEMFOOK_01043

2. lactate oxidation, EC 1.1.2.3
   L-Lactate + Ubiquinone-8 -> Pyruvate + Ubiquinol-8  (cytosol)
   Genes: FGEMFOOK_05330

3. cytochrome oxidase bo3 (ubiquinol-8: 2.5 protons)
   0.5 O2 [cytosol] + 2.5 H+ [cytosol] + Ubiquinol-8 [cytosol] -> H2O [cytosol] + 2.5 H+ [extracellular space] + Ubiquinone-8 [cytosol]
   Genes: FGEMFOOK_01043

4. L-Lactate dehydrogenase (menaquinone), EC 1.1.2.3
   L-Lactate + Menaquinone 8 -> Pyruvate + Menaquinol 8  (cytosol)
   Genes: FGEMFOOK_05330

5. cytochrome oxidase bd (menaquinol-8: 2 protons) (periplasm)
   0.5 O2 [cytosol] + 2 H+ [cytosol] + Menaquinol 8 [cytosol] -> H2O [cytosol] + 2 H+ [extracellular space] + Menaquinone 8 [cytosol]
   Genes: FGEMFOOK_01043